One subsystem of SRR9222150.asm1 (Gibbons-Lab/2021_microbiome_course_data), a genome-scale metabolic model of an organism or community that the file does not name: 6 reactions and 5 genes.
The model file names no subsystems; reactions are grouped by the subsystem or pathway that their identifiers have in BiGG, VMH, KEGG or MetaCyc, so a group may be only a fragment of its pathway.

1. Acetolactate synthase, EC 2.2.1.6
   H+ + Pyruvate + Thiamine diphosphate → CO2 + Hydroxy ethyl Thiamin diphosphate  (cytosol)
   Genes: k141_136_35
   MetaNetX MNXR95272

2. Isocitrate:NADP+ oxidoreductase (decarboxylating)
   Isocitrate + NADP+ ⇌ H+ + NADPH + Oxalosuccinate  (cytosol)
   Genes: k141_131_114

3. Oxalosuccinate carboxy-lyase (2-oxoglutarate-forming)
   H+ + Oxalosuccinate → 2-Oxoglutarate + CO2  (cytosol)
   Genes: k141_131_114

4. Phosphofructokinase (s7p)
   ATP + Sedoheptulose 7-phosphate → ADP + Sedoheptulose 1,7-bisphosphate + H+  (cytosol)
   Genes: k141_231_104

5. Pyruvate:menaquinone oxidoreductase
   H2O + Menaquinone 7 + Pyruvate → Acetate + CO2 + Menaquinol 7  (cytosol)
   Genes: k141_131_34

6. Succinate dehydrogenase dehydrogenase (menaquinone 8 as acceptor)
   FAD + 2 H+ + Menaquinone 7 + Succinate → FADH2 + Fumarate + Menaquinol 7  (cytosol)
   Genes: k141_243_61

Subsystem: Energy Production and Conversion